KBase model GCF_000022725.1: Naphthalene degradation
Organism: Bartonella grahamii as4aup
3 reactions and 1 gene.
The model file names no subsystems; reactions are grouped by the subsystem or pathway that their identifiers have in BiGG, VMH, KEGG or MetaCyc, so a group may be only a fragment of its pathway.

1. salicylate,NADH:oxygen oxidoreductase (1-hydroxylating,decarboxylating) (rxn04724_c0), EC 1.14.13.1
   NADH + O2 + 2 H+ + 3-Methylsalicylate → H2O + NAD + CO2 + 3-Methylcatechol  (cytosol)
   Genes: BGR_RS05825

2. salicylate,NADH:oxygen oxidoreductase (1-hydroxylating,decarboxylating) (rxn04748_c0), EC 1.14.13.1
   NADH + O2 + 2 H+ + m-Cresotic acid → H2O + NAD + CO2 + 4-Methylcatechol  (cytosol)
   Genes: BGR_RS05825

3. salicylate,NADH:oxygen oxidoreductase (1-hydroxylating,decarboxylating) (rxn04745_c0), EC 1.14.13.1
   NADH + O2 + 2 H+ + 4-Hydroxymethylsalicylate → H2O + NAD + CO2 + 4-Hydroxymethylcatechol  (cytosol)
   Genes: BGR_RS05825